CAG-269_sp904384245 (ParkinsonLab/Chicken_microbiome): sedoheptulose bisphosphate bypass
Organism: an organism or community that the file does not name
4 reactions and 1 gene.

- D-fructose-1,6-bisphosphate <-> Glycerone-phosphate + Glyceraldehyde3-phosphate in the cytosol. D-fructose-1,6-bisphosphate D-glyceraldehyde-3-phosphate-lyase (glycerone-phosphate-forming) (EC 4.1.2.13, 4.1.2.7), encoded by k141_95_3378_4313. KEGG R01068; MetaNetX MNXR99459.
- Sedoheptulose 1,7-bisphosphate <-> Glycerone-phosphate + D-Erythrose4-phosphate in the cytosol. Sedoheptulose 1,7-bisphosphate D-glyceraldehyde-3-phosphate-lyase (EC 4.1.2.13, 4.1.2.7), encoded by k141_95_3378_4313. KEGG R01829; MetaNetX MNXR99461.
- D-fructose-1-phosphate <-> Glycerone-phosphate + D-Glyceraldehyde in the cytosol. D-Fructose 1-phosphate D-glyceraldehyde-3-phosphate-lyase (EC 4.1.2.13, 4.1.2.7), encoded by k141_95_3378_4313. KEGG R02568; MetaNetX MNXR99460.
- 1,6-di-O-phosphonato-beta-D-fructofuranose <-> Glycerone-phosphate + Glyceraldehyde3-phosphate in the cytosol. beta-D-fructose-1,6-bisphosphate D-glyceraldehyde-3-phosphate-lyase (glycerone-phosphate-forming) (EC 4.1.2.13, 4.1.2.7), encoded by k141_95_3378_4313.